One subsystem of SRR9275512.asm1 (Gibbons-Lab/2021_microbiome_course_data), a genome-scale metabolic model of an organism or community that the file does not name: 13 reactions and 13 genes.
The model file names no subsystems; reactions are grouped by the subsystem or pathway that their identifiers have in BiGG, VMH, KEGG or MetaCyc, so a group may be only a fragment of its pathway.

1. 3-sulfino-alanine transaminase (irreversible), EC 2.6.1.1
   3-Sulfino-L-alanine + 2-Oxoglutarate + H+ ⇌ 3-Sulfinopyruvate + L-Glutamate  (cytosol)
   Genes: k141_31_284

2. Alanyl aminopeptidase (cys-gly), EC 3.4.11.1, 3.4.11.2, 3.4.11.23, 3.4.13.-, 3.4.13.18
   Cys Gly + H2O → L-Cysteine + Glycine  (cytosol)
   Genes: k141_25_6 or k141_26_123

3. Cysteine Desulfhydrase, EC 4.4.1.1, 4.4.1.28, 4.4.1.8
   L-Cysteine + H2O → Hydrogen sulfide + Ammonium + Pyruvate  (cytosol)
   Genes: k141_31_23 or k141_31_40 or k141_43_20

4. Cysteine synthase, EC 2.5.1.47, 2.5.1.65
   O-Acetyl-L-serine + Hydrogen sulfide → Acetate + L-Cysteine + H+  (cytosol)
   Genes: k141_23_26 or k141_31_41

5. Cysteine desulfurase
   L-Cysteine ⇌ L-Alanine + Sulfur  (cytosol)
   Genes: k141_43_100

6. Cysteine transaminase, EC 2.6.1.1, 2.6.1.3
   2-Oxoglutarate + L-Cysteine → L-Glutamate + Mercaptopyruvate  (cytosol)
   Genes: k141_31_284 or k141_37_32

7. Cysteine synthase, EC 2.5.1.47, 2.5.1.65
   O-Acetyl-L-serine + Hydrogen sulfide → Acetate + L-Cysteine + H+  (cytosol)
   Genes: k141_31_41

8. ASPA2
   3-Sulfino-L-alanine + 2-Oxoglutarate + H+ → 3-Sulfinopyruvate + L-Glutamate  (cytosol)
   Genes: k141_31_284

9. Phosphoadenylyl-sulfate reductase (thioredoxin), EC 1.8.4.8
   3'-Phosphoadenylyl sulfate + Reduced thioredoxin → 2 H+ + Adenosine 3',5'-bisphosphate + Sulfite + Oxidized thioredoxin  (cytosol)
   Genes: k141_12_13

10. Serine O-acetyltransferase, EC 2.3.1.30
   Acetyl-CoA + L-Serine ⇌ O-Acetyl-L-serine + Coenzyme A  (cytosol)
   Genes: k141_26_167 or k141_3_6

11. Cysteine synthase  Thiosulfate, EC 2.5.1.47, 2.5.1.49, 4.2.99.8
   O-Acetyl-L-serine + Reduced thioredoxin + Thiosulfate → Acetate + L-Cysteine + H+ + Sulfite + Oxidized thioredoxin  (cytosol)
   Genes: k141_23_26 or k141_31_41

12. O-acetyl-L-serine sulfhydrylase, EC 2.5.1.47
   O-Acetyl-L-serine + Thiosulfate → Acetate + S-Sulfo-L-cysteine  (cytosol)
   Genes: k141_31_23 or k141_31_41

13. S-sulfo-L-cysteine sulfite lyase
   2 Reduced glutathione + S-Sulfo-L-cysteine → L-Cysteine + Oxidized glutathione + H+ + Sulfite  (cytosol)

Subsystem: Cysteine Metabolism